# Cardiolipin Biosynthesis CL(20:2(11Z,14Z)/20:2(11Z,14Z)/16:0/16:1(9Z)) (SMP0712784)

Organism: Rattus norvegicus
Category: Metabolite Pathway / Metabolic
Propagated by homology from SMP0246625

## Description
Cardiolipin (CL) is an important component of the inner mitochondrial membrane where it constitutes about 20% of the total lipid composition. It is essential for the optimal function of numerous enzymes that are involved in mitochondrial energy metabolism (Wikipedia). Cardiolipin biosynthesis occurs mainly in the mitochondria, but there also exists an alternative synthesis route for CDP-diacylglycerol that takes place in the endoplasmic reticulum. This second route may supplement this pathway. All membrane-localized enzymes are coloured dark green in the image. First, dihydroxyacetone phosphate (or glycerone phosphate) from glycolysis is used by the cytosolic enzyme glycerol-3-phosphate dehydrogenase [NAD(+)] to synthesize sn-glycerol 3-phosphate. Second, the mitochondrial outer membrane enzyme glycerol-3-phosphate acyltransferase esterifies an acyl-group to the sn-1 position of sn-glycerol 3-phosphate to form 1-acyl-sn-glycerol 3-phosphate (lysophosphatidic acid or LPA). Third, the enzyme 1-acyl-sn-glycerol-3-phosphate acyltransferase converts LPA into phosphatidic acid (PA or 1,2-diacyl-sn-glycerol 3-phosphate) by esterifying an acyl-group to the sn-2 position of the glycerol backbone. PA is then transferred to the inner mitochondrial membrane to continue cardiolipin synthesis. Fourth, magnesium-dependent phosphatidate cytidylyltransferase catalyzes the conversion of PA into CDP-diacylglycerol. Fifth, CDP-diacylglycerol--glycerol-3-phosphate 3-phosphatidyltransferase synthesizes phosphatidylglycerophosphate (PGP). Sixth, phosphatidylglycerophosphatase and protein-tyrosine phosphatase dephosphorylates PGP to form phosphatidylglycerol (PG). Last, cardiolipin synthase catalyzes the synthesis of cardiolipin by transferring a phosphatidyl group from a second CDP-diacylglycerol to PG. It requires a divalent metal cation cofactor.

## References
PMID 15057822, PMID 22673903, PMID 15489334, PMID 15632090